Lysine metabolism in Enterococcus faecalis 1448E03
Subsystem of AGORA2 Enterococcus faecalis 1448E03, a genome-scale metabolic model of Enterococcus faecalis 1448E03, version 2.01. It holds 7 reactions and 7 genes.

1. 4-hydroxy-tetrahydrodipicolinate synthase (4HTHDS)
   L-Aspartate 4-semialdehyde + Pyruvate ⇌ 4-hydroxy-tetrahydrodipicolinate + H2O + H+  (cytosol)
   Genes: 1151193.3.1134.peg or 1151193.3.719.peg

2. 4-hydroxy-tetrahydrodipicolinate reductase (4HTHDR)
   4-hydroxy-tetrahydrodipicolinate + H+ + NADH ⇌ H2O + NAD+ + 2,3,4,5-Tetrahydrodipicolinate  (cytosol)
   Genes: 1151193.3.1428.peg

3. L,L-diaminopimelate aminotransferase (irreversible) (26DAPLLATi)
   L-glutamate + H2O + H+ + 2,3,4,5-Tetrahydrodipicolinate → LL-2,6-Diaminoheptanedioate + 2-Oxoglutarate  (cytosol)
   Genes: 1151193.3.1085.peg

4. diaminopimelate epimerase (DAPE), EC 5.1.1.7
   LL-2,6-Diaminoheptanedioate ⇌ meso-2,6-Diaminoheptanedioate  (cytosol)
   Genes: Q9G_RS05600
   MetaNetX MNXR1432

5. Acetyl-L,L-diaminopimelate aminotransferase (ACEDIPIT), EC 2.6.1.-
   2-Oxoglutarate + N6-Acetyl-LL-2,6-diaminoheptanedioate ⇌ N Acetyl L 2 amino 6 oxopimelate + L-glutamate  (cytosol)
   Genes: 1151193.3.1086.peg
   MetaNetX MNXR36038

6. N-acetyl-L,L-diaminopimelate deacetylase irreversible (DAPDAi)
   H2O + N6-Acetyl-LL-2,6-diaminoheptanedioate → LL-2,6-Diaminoheptanedioate + Acetate  (cytosol)
   Genes: 1151193.3.423_17.peg

7. lysine decarboxylase (LYSDC), EC 4.1.1.18
   H+ + L-lysine → 1,5-Diaminopentane + CO2  (cytosol)
   MetaNetX MNXR3346